CG (cumbof/muODE): L-isoleucine biosynthesis I (from threonine)
Organism: an organism or community that the file does not name
24 reactions and 13 genes.

- L-Serine → Pyruvate + NH3 in the cytosol. L-serine ammonia-lyase (EC 4.3.1.19), encoded by CP102272_1_3967.
- H+ + 2 Pyruvate → CO2 + ALCTT in the cytosol. pyruvate:pyruvate acetaldehydetransferase (decarboxylating) (EC 2.2.1.6), encoded by CP102272_1_4181 or CP102272_1_4575 or CP102272_1_4805 or CP102272_1_4824.
- ALCTT + TPP ⇌ Pyruvate + 2-Hydroxyethyl-ThPP in the cytosol. 2-Acetolactate pyruvate-lyase (carboxylating) (EC 2.2.1.6), encoded by CP102272_1_4181 or CP102272_1_4575 or CP102272_1_4805 or CP102272_1_4824.
- H+ + Pyruvate + TPP → CO2 + 2-Hydroxyethyl-ThPP in the cytosol. pyruvate:thiamin diphosphate acetaldehydetransferase (decarboxylating) (EC 2.2.1.6), encoded by CP102272_1_4181 or CP102272_1_4575 or CP102272_1_4805 or CP102272_1_4824.
- 2-Hydroxyethyl-ThPP + 2-Oxobutyrate ⇌ TPP + 2-Aceto-2-hydroxybutanoate in the cytosol. (S)-2-Aceto-2-hydroxybutanoate pyruvate-lyase (carboxylating) (EC 2.2.1.6), encoded by CP102272_1_4181 or CP102272_1_4575 or CP102272_1_4805 or CP102272_1_4824.
- TPP + (2S)-2-hydroxy-2-methyl-3-oxobutanoate ⇌ Pyruvate + 2-Hydroxyethyl-ThPP in the cytosol. (S)-2-Acetolactate pyruvate-lyase (carboxylating) (EC 2.2.1.6), encoded by CP102272_1_4181 or CP102272_1_4575 or CP102272_1_4805 or CP102272_1_4824.
- H+ + Pyruvate + 2-Oxobutyrate → CO2 + 2-Aceto-2-hydroxybutanoate in the cytosol. pyruvate:2-oxobutanoate acetaldehydetransferase (decarboxylating) (EC 2.2.1.6), encoded by CP102272_1_4181 or CP102272_1_4575 or CP102272_1_4805 or CP102272_1_4824.
- 2-Aceto-2-hydroxybutanoate ⇌ (R)-3-Hydroxy-3-methyl-2-oxopentanoate in the cytosol. (S)-2-Aceto-2-hydroxybutanoate:NADP+ oxidoreductase (isomerizing) (EC 1.1.1.86), encoded by CP102272_1_2116.
- NADP + 2,3-Dihydroxy-3-methylvalerate ⇌ H+ + NADPH + (R)-3-Hydroxy-3-methyl-2-oxopentanoate in the cytosol. (R)-2,3-Dihydroxy-3-methylpentanoate:NADP+ oxidoreductase (isomerizing) (EC 1.1.1.86), encoded by CP102272_1_2116.
- H+ + NADPH + 2-Aceto-2-hydroxybutanoate ⇌ NADP + 2,3-Dihydroxy-3-methylvalerate in the cytosol. ketol-acid reductoisomerase (2-Acetolactate) (EC 1.1.1.86), encoded by CP102272_1_2116.
- 2,3-Dihydroxy-3-methylvalerate → H2O + 3MOP in the cytosol. (R)-2,3-Dihydroxy-3-methylpentanoate hydro-lyase (EC 4.2.1.9), encoded by CP102272_1_1817 or CP102272_1_354 or CP102272_1_4576.
- 2-Oxoglutarate + L-Isoleucine ⇌ L-Glutamate + 3MOP in the cytosol. L-Isoleucine:2-oxoglutarate aminotransferase (EC 2.6.1.42), encoded by CP102272_1_347 or CP102272_1_544.
- 2-Oxoglutarate + L-Leucine ⇌ L-Glutamate + 4MOP in the cytosol. L-Leucine:2-oxoglutarate aminotransferase (EC 2.6.1.42), encoded by CP102272_1_347 or CP102272_1_544.
- 2-Oxoglutarate + L-Valine ⇌ L-Glutamate + 3-Methyl-2-oxobutanoate in the cytosol. L-Valine:2-oxoglutarate aminotransferase (EC 2.6.1.42), encoded by CP102272_1_347 or CP102272_1_544.
- 2,3-Dihydroxy-3-methylvalerate → H2O + (R)-2-Oxo-3-methylpentanoate in the cytosol. dihydroxy-acid dehydratase (2,3-dihydroxy-3-methylpentanoate) (EC 4.2.1.9), encoded by CP102272_1_1817 or CP102272_1_354 or CP102272_1_4576.
- H+ + 2 Pyruvate → CO2 + (2S)-2-hydroxy-2-methyl-3-oxobutanoate in the cytosol. pyruvate:pyruvate acetaldehydetransferase (decarboxylating) (EC 2.2.1.6), encoded by CP102272_1_4181 or CP102272_1_4575 or CP102272_1_4805 or CP102272_1_4824.
- NADP + (2R)-2,3-dihydroxy-3-methylbutanoate ⇌ H+ + NADPH + (2S)-2-hydroxy-2-methyl-3-oxobutanoate in the cytosol. (R)-2,3-Dihydroxy-3-methylbutanoate:NADP+ oxidoreductase (isomerizing) (EC 1.1.1.86), encoded by CP102272_1_2116.
- (2S)-2-hydroxy-2-methyl-3-oxobutanoate ⇌ 2-Oxo-3-hydroxyisovalerate in the cytosol. (S)-2-Acetolactate methylmutase (EC 1.1.1.86), encoded by CP102272_1_2116.
- NADP + 2,3-Dihydroxy-isovalerate ⇌ H+ + NADPH + 2-Oxo-3-hydroxyisovalerate in the cytosol. (R)-2,3-Dihydroxy-3-methylbutanoate:NADP+ oxidoreductase (isomerizing) (EC 1.1.1.86), encoded by CP102272_1_2116.
- H+ + ALCTT + NADPH → NADP + 2,3-Dihydroxy-isovalerate in the cytosol. 2,3-Dihydroxy-3-methylbutanoate:NADP+ oxidoreductase (isomerizing) (EC 1.1.1.86), encoded by CP102272_1_2116.
- 2,3-Dihydroxy-isovalerate → H2O + 3-Methyl-2-oxobutanoate in the cytosol. 2,3-Dihydroxy-3-methylbutanoate hydro-lyase (EC 4.2.1.9), encoded by CP102272_1_1817 or CP102272_1_354 or CP102272_1_4576.
- L-Threonine → NH3 + 2-Oxobutyrate in the cytosol. L-threonine ammonia-lyase (2-oxobutanoate-forming) (EC 4.3.1.19), encoded by CP102272_1_3070 or CP102272_1_880.
- (2R)-2,3-dihydroxy-3-methylbutanoate → H2O + 3-Methyl-2-oxobutanoate in the cytosol. (R)-2,3-Dihydroxy-3-methylbutanoate hydro-lyase (EC 4.2.1.9), encoded by CP102272_1_1817 or CP102272_1_354 or CP102272_1_4576.
- H2O + 2-iminiopropanoate → Pyruvate + NH3 in the cytosol. 2-iminopropanoate deaminase (EC 3.5.99.10), no gene assigned.